Path2Models BMID000000141769: N-Glycan biosynthesis
Organism: Acetobacter pasteurianus IFO 3283-32
1 reaction and 2 genes.
The model assigns no subsystems; reactions are grouped by the KEGG pathway of their KEGG reaction, so a group may be only a fragment of its pathway. Arrows are two-way because the pipeline did not curate directions.

1. GDPmannose:dolichyl-phosphate O-beta-D-mannosyltransferase (MNXR59218_i), EC 2.4.1.83
   H(+) + GDP-alpha-D-mannose + Dolichyl phosphate <=> Dolichyl phosphate D-mannose + GDP(2-)  (intracellular)
   Genes: APA32_16880 or APA32_24580